# Cardiolipin Biosynthesis CL(18:2(9Z,12Z)/18:0/20:2(11Z,14Z)/22:5(7Z,10Z,13Z,16Z,19Z)) (PW300704)

Organism: Mus musculus
Category: Metabolic
Propagated by homology from PW218996

## Description
Cardiolipin (CL) is an important component of the inner mitochondrial membrane where it constitutes about 20% of the total lipid composition. It is essential for the optimal function of numerous enzymes that are involved in mitochondrial energy metabolism (Wikipedia). Cardiolipin biosynthesis occurs mainly in the mitochondria, but there also exists an alternative synthesis route for CDP-diacylglycerol that takes place in the endoplasmic reticulum. This second route may supplement this pathway. All membrane-localized enzymes are coloured dark green in the image. First, dihydroxyacetone phosphate (or glycerone phosphate) from glycolysis is used by the cytosolic enzyme glycerol-3-phosphate dehydrogenase [NAD(+)] to synthesize sn-glycerol 3-phosphate. Second, the mitochondrial outer membrane enzyme glycerol-3-phosphate acyltransferase esterifies an acyl-group to the sn-1 position of sn-glycerol 3-phosphate to form 1-acyl-sn-glycerol 3-phosphate (lysophosphatidic acid or LPA). Third, the enzyme 1-acyl-sn-glycerol-3-phosphate acyltransferase converts LPA into phosphatidic acid (PA or 1,2-diacyl-sn-glycerol 3-phosphate) by esterifying an acyl-group to the sn-2 position of the glycerol backbone. PA is then transferred to the inner mitochondrial membrane to continue cardiolipin synthesis. Fourth, magnesium-dependent phosphatidate cytidylyltransferase catalyzes the conversion of PA into CDP-diacylglycerol. Fifth, CDP-diacylglycerol--glycerol-3-phosphate 3-phosphatidyltransferase synthesizes phosphatidylglycerophosphate (PGP). Sixth, phosphatidylglycerophosphatase and protein-tyrosine phosphatase dephosphorylates PGP to form phosphatidylglycerol (PG). Last, cardiolipin synthase catalyzes the synthesis of cardiolipin by transferring a phosphatidyl group from a second CDP-diacylglycerol to PG. It requires a divalent metal cation cofactor.

## Reactions among these elements
1. Dihydroxyacetone phosphate + NADH => Glycerol 3-phosphate + NAD; catalysed by Glycerol-3-phosphate dehydrogenase [NAD(+)], cytoplasmic (Gpd1)
2. Linoleoyl-CoA + Glycerol 3-phosphate => Coenzyme A + LysoPA(18:2(9Z,12Z)/0:0); catalysed by Glycerol-3-phosphate acyltransferase (Gpam), glycerol-3-phosphate acyltransferase
3. LysoPA(18:2(9Z,12Z)/0:0) + Stearoyl-CoA => PA(18:2(9Z,12Z)/18:0) + Coenzyme A; catalysed by 1-Acyl-sn-glycerol-3-phosphate acyltransferase epsilon (Agpat5)
4. Cytidine triphosphate + PA(18:2(9Z,12Z)/18:0) => Pyrophosphate + CDP-DG(18:2(9Z,12Z)/18:0); catalysed by Phosphatidate cytidylyltransferase 2 (Cds2)
5. CDP-DG(18:2(9Z,12Z)/18:0) + Glycerol 3-phosphate => PGP(18:2(9Z,12Z)/18:0) + Cytidine monophosphate; catalysed by CDP-diacylglycerol--glycerol-3-phosphate 3-phosphatidyltransferase, mitochondrial (Pgs1)

## Proteins
Glycerol-3-phosphate dehydrogenase [NAD(+)], cytoplasmic (Gpd1, P13707); Glycerol-3-phosphate dehydrogenase [NAD(+)], cytoplasmic (Gpd1, Q5DTS5); 1-Acyl-sn-glycerol-3-phosphate acyltransferase epsilon (Agpat5, Q9D1E8); 1-acyl-sn-glycerol-3-phosphate acyltransferase epsilon (Agpat5, Q8CGN6); Phosphatidate cytidylyltransferase 2 (Cds2, Q99L43); Phosphatidate cytidylyltransferase 2 (Cds2, Q6NSU1); CDP-diacylglycerol--glycerol-3-phosphate 3-phosphatidyltransferase, mitochondrial (Pgs1, Q8BHF7); CDP-diacylglycerol--glycerol-3-phosphate 3-phosphatidyltransferase, mitochondrial (Pgs1, Q8R4R7); Phosphatidylglycerophosphatase and protein-tyrosine phosphatase 1 (Ptpmt1, Q66GT5); Phosphatidylglycerophosphatase and protein-tyrosine phosphatase 1 (Ptpmt1, Q9D622); Glycerol-3-phosphate acyltransferase; Cardiolipin synthase

## Genes in the diagram
Gpam, Crls1

## Metabolites
CDP-DG(18:2(9Z,12Z)/18:0); Coenzyme A; Cytidine monophosphate; Cytidine triphosphate; Dihydroxyacetone phosphate; Glycerol 3-phosphate; Hydrogen Ion; Linoleoyl-CoA; LysoPA(18:2(9Z,12Z)/0:0); NAD; NADH; PA(18:2(9Z,12Z)/18:0); PG(16:0/16:0); PGP(18:2(9Z,12Z)/18:0); Phosphate; Pyrophosphate; Stearoyl-CoA; Water